Glyoxylate and dicarboxylate metabolism in Salmonella enterica subsp enterica serovar Agona str 34 H 09
Subsystem of AGORA2 Salmonella enterica subsp enterica serovar Agona str 34 H 09, a genome-scale metabolic model of Salmonella enterica subsp enterica serovar Agona str 34 H 09, version 2.01. It holds 13 reactions and 37 genes.

reaction | equation | compartment | EC | gene rule | PMID
2-Hydroxy-3-oxoadipate glyoxylate-lyase (carboxylating) | 2-Hydroxy-3-oxoadipate + CO2 ⇌ 2-Oxoglutarate + glyoxylate + H+ | cytosol | - | SA34_RS08355 | -
glyoxalate carboligase | 2 glyoxylate + H+ → 2-Hydroxy-3-oxopropanoate + CO2 | cytosol | 4.1.1.47 | SA34_RS09345 or WP_001096868.1 | -
hydroxypyruvate isomerase | 3-hydroxypyruvate ⇌ 2-Hydroxy-3-oxopropanoate | cytosol | 5.3.1.22 | WP_000943594.1 or SA34_RS09350 or SA34_RS10500 | -
tartronate semialdehyde reductase irreversible | 2-Hydroxy-3-oxopropanoate + H+ + NADH → D-glycerate + NAD+ | cytosol | - | (SA34_RS15340 or SA34_RS09355 or WP_000178106.1 or WP_000765815.1) or (SA34_RS15340 or WP_000178106.1 or WP_000765815.1 or SA34_RS09355) | -
Glycerate Kinase | ATP + D-glycerate → D-Glycerate 2-phosphate + ADP + H+ | cytosol | 2.7.1.165, 2.7.1.31 | SA34_RS15920 or SA34_RS12640 | -
tartronate semialdehyde reductase, NADP | 2-Hydroxy-3-oxopropanoate + H+ + NADPH ⇌ D-glycerate + NADP+ | cytosol | 1.1.1.60 | (SA34_RS15340 or SA34_RS09355 or WP_000178106.1 or WP_000765815.1) or (SA34_RS15340 or SA34_RS09355 or WP_000178106.1 or WP_000765815.1) | -
Glyoxylate Oxidase | glyoxylate + H2O + NAD+ → 2 H+ + NADH + oxalate(2-) | cytosol | - | WP_000183988.1 or WP_000153505.1 or WP_000985847.1 or SA34_RS11560 or WP_001075642.1 or WP_001097674.1 | -
Glyoxylate synthase, reversible | CoA + H+ + L-malate ⇌ Acetyl-CoA + glyoxylate + H2O | cytosol | 2.3.3.9 | 1265641.3.3386_44.peg | -
formamidase | Formamide + H2O → Formate + Ammonium | cytosol | 3.5.1.49 | - | -
Formate Dehydrogenase | Formate + NAD+ → CO2 + NADH | cytosol | 1.2.1.2 | SA34_RS19185 or (SA34_RS19175 or SA34_RS19170) or SA34_RS19180 or (SA34_RS06225 or SA34_RS22190) or SA34_RS22180 or SA34_RS22185 or SA34_RS22195 | -
lacaldehyde reductase (S-propane-1,2-diol forming) | H+ + (S)-lactaldehyde + NADH ⇌ (S)-propane-1,2-diol + NAD+ | cytosol | 1.1.1.77 | (SA34_RS10815 or WP_000013562.1 or WP_000009261.1) or (SA34_RS10815 or WP_000013562.1 or WP_000009261.1) | -
Phosphoglycolate Phosphatase | 2-phosphonatoglycolate(3-) + H2O → glycolate + phosphate | cytosol | 3.1.3.18 | WP_000359652.1 or SA34_RS28045 | -
L(+)-tartrate dehydratase | L-tartrate → H2O + Oxaloacetate | cytosol | 4.2.1.32 | SA34_RS25105 or (SA34_RS25100 or SA34_RS08300 or SA34_RS29825) | -

Genes: SA34_RS08355, SA34_RS19185, SA34_RS19175, SA34_RS19170, SA34_RS19180, SA34_RS06225, SA34_RS22190, SA34_RS22180, SA34_RS22185, SA34_RS22195, SA34_RS09345, WP_001096868.1, WP_000183988.1, WP_000153505.1, WP_000985847.1, SA34_RS11560, WP_001075642.1, WP_001097674.1, 1265641.3.3386_44.peg, SA34_RS15920, SA34_RS12640, WP_000943594.1, SA34_RS09350, SA34_RS10500, SA34_RS10815, WP_000013562.1, WP_000009261.1, WP_000359652.1, SA34_RS28045, SA34_RS25105, SA34_RS25100, SA34_RS08300, SA34_RS29825, SA34_RS15340, SA34_RS09355, WP_000178106.1, WP_000765815.1